One subsystem of AGORA2 Klebsiella pneumoniae UHKPC01, a genome-scale metabolic model of Klebsiella pneumoniae UHKPC01, version 2.01: 10 reactions and 16 genes.
Reactions are grouped by the subsystem they have in other AGORA2 strains.

reaction | equation | compartment | EC | gene rule | PMID
alpha-L-fucoside fucohydrolase | alpha-L-Fucoside + H2O <=> L-fucose + alcohol | cytoplasm | - | WP_002888696.1 | -
CMP-N-acetylneuraminate:alpha-N-acetylneuraminyl-2,3-beta-D-galactoside alpha-2,8-N-acetylneuraminyltransferase | CMP-N-acetyl-beta-neuraminate(2-) + alpha-N-acetylneuraminosyl-(2->3)-beta-D-galactosyl-(1->4)-beta-D-glucosylceramide(1-) <=> CMP + GD3 + H+ | cytoplasm | - | HK56_RS25225 or WP_004144656.1 | -
CMP-N-acetylneuraminate:alpha-N-acetylneuraminyl-2,3-beta-D-galactoside alpha-2,8-N-acetylneuraminyltransferase | alpha-N-Acetylneuraminyl-2,3-beta-D-galactosyl-R + CMP-N-acetyl-beta-neuraminate(2-) <=> alpha-N-Acetylneuraminyl-2,8-alpha-N-acetylneuraminyl-2,3-beta-D- galactosyl-R + CMP + H+ | cytoplasm | - | HK56_RS25225 or WP_004144656.1 | -
Acylneuraminyl hydrolase | N-acetylneuraminate + GT1b <=> GQ1 + H2O | cytoplasm | - | HK56_RS11670 or WP_002912825.1 or HK56_RS05740 or WP_004151964.1 or HK56_RS01305 | -
Acylneuraminyl hydrolase | N-acetylneuraminate + D-galactosyl-N-acylsphingosine + H+ <=> N-Acetylneuraminyl-Galactosylceramide + H2O | cytoplasm | - | HK56_RS05740 or WP_002912825.1 or WP_004151964.1 or HK56_RS01305 or HK56_RS11670 | -
beta-D-mannoside mannohydrolase | beta-D-Mannoside + H2O <=> D-Mannose + ROH | cytoplasm | - | HK56_RS10515 | -
D-Glucoside glucohydrolase | D-Glucoside + H2O <=> D-glucose + ROH | cytoplasm | 3.2.1.20, 3.2.1.22 | HK56_RS10515 | -
beta-L-galactose-1-phosphate phosphohydrolase | D-galactopyranose 1-phosphate + H2O <=> L-Galactose + phosphate | cytoplasm | - | WP_002911505.1 | -
D-Galactosyl-N-acetyl-D-galactosaminyl-(N-acetylneuraminyl)-D- galactosyl-D-glucosylceramide galactohydrolase | ganglioside GM1 + H2O <=> N-Acetyl-D-galactosaminyl-1,4-beta-N-acetylneuraminyl-2,3-alpha-D- galactosyl-1,4-beta-D-glucosylceramide + D-Galactose | cytoplasm | - | WP_002892001.1 or HK56_RS12200 or HK56_RS24930 or HK56_RS20640 | -
UDP-alpha-D-galactose:D-galactosyl-(1->4)-beta-D-glucosyl-R 3-beta-galactosyltransferase | D-Galactosyl-1,4-beta-D-glucosyl-R + UDP-D-galactose(2-) <=> D-Galactosyl-1,3-beta-D-galactosyl-1,4-beta-D-glucosyl-R + H+ + UDP | cytoplasm | - | HK56_RS20590 or WP_002889374.1 | -

Subsystem: N-glycan degradation